KBase model GCF_000013005.1: Fatty Acid Degradation
Organism: Erythrobacter litoralis HTCC2594
7 reactions and 18 genes.
The model file names no subsystems; reactions are grouped by the subsystem or pathway that their identifiers have in BiGG, VMH, KEGG or MetaCyc, so a group may be only a fragment of its pathway.

reaction | equation | compartment | EC | gene rule | PMID
(S)-3-Hydroxybutanoyl-CoA:NAD+ oxidoreductase | NAD + (S)-3-Hydroxybutyryl-CoA ⇌ NADH + H+ + Acetoacetyl-CoA | cytosol | 1.1.1.211, 1.1.1.35 | EL2594_RS13960 and EL2594_RS00345 | -
Acetyl-CoA:acetyl-CoA C-acetyltransferase | 2 Acetyl-CoA ⇌ CoA + Acetoacetyl-CoA | cytosol | 2.3.1.9 | (EL2594_RS06635 and EL2594_RS11900 and EL2594_RS00045 and EL2594_RS01465) or (EL2594_RS11900 and EL2594_RS01465 and EL2594_RS06635 and EL2594_RS00045 and EL2594_RS11845) | -
acyl-CoA dehydrogenase (octanoyl-CoA) | NADH + H+ + (2E)-Octenoyl-CoA → NAD + Octanoyl-CoA | cytosol | - | EL2594_RS14720 and EL2594_RS14135 | -
acyl-CoA dehydrogenase (tetradecanoyl-CoA) | NADH + H+ + (2E)-Tetradecenoyl-CoA → NAD + Myristoyl-CoA | cytosol | - | EL2594_RS14720 and EL2594_RS14135 | -
(S)-3-Hydroxybutanoyl-CoA 3-epimerase | (S)-3-Hydroxybutyryl-CoA ⇌ (R)-3-Hydroxybutanoyl-CoA | cytosol | 5.1.2.3 | EL2594_RS00345 | -
(S)-3-Hydroxybutanoyl-CoA hydro-lyase | (S)-3-Hydroxybutyryl-CoA ⇌ H2O + Crotonyl-CoA | cytosol | 4.2.1.-, 4.2.1.17, 4.2.1.55 | EL2594_RS00050 and EL2594_RS10570 and EL2594_RS00970 and EL2594_RS04835 and EL2594_RS00345 and EL2594_RS07110 and EL2594_RS04610 | -
Butanoyl-CoA:oxygen 2-oxidoreductase | Crotonyl-CoA + FADH2 → FAD + H+ + Butyryl-CoA | cytosol | 1.3.3.6, 1.3.8.1, 1.3.99.- | EL2594_RS11310 and EL2594_RS11595 and EL2594_RS09490 | -